AGORA 1.03 Bacteroides sp. 1_1_30: ROS detoxification
Organism: Bacteroides sp. 1_1_30
3 reactions and 3 genes.

1. Superoxide Dismutase (SPODM), EC 1.15.1.1
   2 H+ + 2 superoxide -> Hydrogen peroxide + O2  (cytosol)
   Genes: 457387.3.peg.3309

2. hydrogen peroxide reductase (thioredoxin) (THIORDXi), EC 1.11.1.15, 1.11.1.16
   Hydrogen peroxide + Reduced thioredoxin -> 2 H2O + Oxidized thioredoxin  (cytosol)
   Genes: 457387.3.peg.933

3. Hydrogen-Peroxide:Hydrogen-Peroxide Oxidoreductase Ec:1.11.1.6 (r0010)
   2 Hydrogen peroxide -> 2 H2O + O2  (cytosol)
   Genes: 457387.3.peg.1286

Genes: 457387.3.peg.3309, 457387.3.peg.933, 457387.3.peg.1286